Path2Models BMID000000140277: Benzoxazinoid biosynthesis
Organism: Streptomyces violaceusniger Tu 4113
1 reaction and 3 genes.
The model assigns no subsystems; reactions are grouped by the KEGG pathway of their KEGG reaction, so a group may be only a fragment of its pathway. Arrows are two-way because the pipeline did not curate directions.

- indole + D-glyceraldehyde 3-phosphate <=> (1S,2R)-1-C-(indol-3-yl)glycerol 3-phosphate(2-) in the intracellular. (1S,2R)-1-C-(indol-3-yl)glycerol 3-phosphate D-glyceraldehyde-3-phosphate-lyase (EC 4.1.2.8, 4.2.1.20), encoded by Strvi_7108 or MetaCyc_GHK6_6910_MONOMER or MetaCyc_GHK6_6911_MONOMER. KEGG R02340.